Biosynthesis of ansamycins in Streptococcus salivarius (strain JIM8777)
Subsystem of Path2Models BMID000000142064, a genome-scale metabolic model of Streptococcus salivarius (strain JIM8777). It holds 1 reaction and 1 gene.
The model assigns no subsystems; reactions are grouped by the KEGG pathway of their KEGG reaction, so a group may be only a fragment of its pathway. Arrows are two-way because the pipeline did not curate directions.

- sedoheptulose 7-phosphate(2-) + 1-deoxy-1-imino-D-erythrose 4-phosphate <=> 3-amino-3-deoxy-D-fructose 6-phosphate + D-ribose 5-phosphate in the intracellular. sedoheptulose-7-phosphate:D-glyceraldehyde-3-phosphate glycolaldehydetransferase (EC 2.2.1.-, 2.2.1.1), encoded by tkt. KEGG R06590.